Phosphatidylethanolamine Biosynthesis PE(24:1(15Z)/18:3(6Z,9Z,12Z)) (SMP0150922, PW152591)

Organism: Bos taurus
Category: Metabolite Pathway / Metabolic
Propagated by homology from SMP0015876

Summary:
Phosphatidylethanolamines (PE) are a class of phospholipids that incorporate a phosphoric acid headgroup into a diacylglycerol backbone. They are the second most abundant phospholipid in eukaryotic cell membranes, and contrary to phosphatidylcholine, it is concentrated with phosphatidylserine in the cell membrane's inner leaflet. In Homo sapiens, there exist two phosphatidylethanolamine biosynthesis pathways. In the visualization, all enzymes that are dark green in colour are membrane-localized. The first pathway synthesizes phosphatidylethanolamine from ethanolamine via the Kennedy pathway. First, the cytosol-localized enzyme choline/ethanolamine kinase catalyzes the conversion of choline into phosphocholine. Second, choline-phosphate cytidylyltransferase, localized to the endoplasmic reticulum membrane, catalyzes the conversion of phosphocholine to CDP-choline. Last, choline/ethanolaminephosphotransferase catalyzes phosphatidylcholine biosynthesis from CDP-choline. It requires either magnesium or manganese ions as cofactors. Phosphatidylethanolamine is also synthesized from phosphatidylserine at the mitochondrial inner membrane by phosphatidylserine decarboxylase. Phosphatidylserine, itself, is synthesized using a base-exchange reaction with phosphatidylcholine. This reaction is catalyzed by phosphatidylserine synthase which is located in the endoplasmic reticulum membrane.

Proteins:
Ethanolamine-phosphate cytidylyltransferase (PCYT2, Q5EA75)

Metabolites:
Adenosine diphosphate; Adenosine triphosphate; Carbon dioxide; CDP-ethanolamine; Choline; Cytidine monophosphate; Cytidine triphosphate; DG(24:1(15Z)/18:3(6Z,9Z,12Z)/0:0); Ethanolamine; Hydrogen Ion; L-Serine; O-Phosphoethanolamine; PC(24:1(15Z)/18:3(6Z,9Z,12Z)); PE(24:1(15Z)/18:3(6Z,9Z,12Z)); Phosphatidylcholine; PS(24:1(15Z)/18:3(6Z,9Z,12Z)); Pyrophosphate

Reactions among these elements:
1. Ethanolamine + Adenosine triphosphate => O-Phosphoethanolamine + Adenosine diphosphate + Hydrogen Ion; catalysed by Choline/ethanolamine kinase
2. Cytidine triphosphate + O-Phosphoethanolamine => Pyrophosphate + CDP-ethanolamine; catalysed by Ethanolamine-phosphate cytidylyltransferase (PCYT2)
3. CDP-ethanolamine + DG(24:1(15Z)/18:3(6Z,9Z,12Z)/0:0) => Cytidine monophosphate + PE(24:1(15Z)/18:3(6Z,9Z,12Z)); catalysed by Choline/ethanolaminephosphotransferase
4. PC(24:1(15Z)/18:3(6Z,9Z,12Z)) + L-Serine => Choline + PS(24:1(15Z)/18:3(6Z,9Z,12Z)); catalysed by Phosphatidylserine synthase
5. PS(24:1(15Z)/18:3(6Z,9Z,12Z)) => PE(24:1(15Z)/18:3(6Z,9Z,12Z)) + Carbon dioxide; catalysed by Phosphatidylserine decarboxylase

References:
PMID 19393038, PMID 16305752, PMID 6859873